GCA_002959915.1 (dienerlab/2026_strain_course): purine ribonucleosides degradation
Organism: an organism or community that the file does not name
16 reactions and 4 genes.

1. Adenosine aminohydrolase, EC 3.5.4.4
   H2O + H+ + Adenosine -> NH3 + Inosine  (cytosol)

2. inosine:phosphate alpha-D-ribosyltransferase, EC 2.4.2.1
   Phosphate + Inosine <-> Ribose 1-phosphate + HYXN  (cytosol)
   Genes: PPDE01000008_1_346

3. Deoxyinosine:orthophosphate ribosyltransferase, EC 2.4.2.2, 2.4.2.4
   Phosphate + Deoxyinosine <-> deoxyribose-1-phosphate + HYXN  (cytosol)
   Genes: PPDE01000001_1_157 or PPDE01000008_1_346

4. Deoxyguanosine:orthophosphate ribosyltransferase, EC 2.4.2.2, 2.4.2.4
   Phosphate + Deoxyguanosine <-> Guanine + deoxyribose-1-phosphate  (cytosol)
   Genes: PPDE01000001_1_157 or PPDE01000008_1_346

5. guanosine:phosphate alpha-D-ribosyltransferase, EC 2.4.2.1
   Phosphate + Guanosine <-> Ribose 1-phosphate + Guanine  (cytosol)
   Genes: PPDE01000008_1_346

6. D-Ribose 1,5-phosphomutase, EC 5.4.2.2
   Ribose 1-phosphate <-> ribose-5-phosphate  (cytosol)
   Genes: PPDE01000003_1_149 or PPDE01000008_1_172

7. Adenosine:phosphate alpha-D-ribosyltransferase, EC 2.4.2.1
   Phosphate + Adenosine <-> Ribose 1-phosphate + Adenine  (cytosol)
   Genes: PPDE01000008_1_346

8. Deoxyadenosine:orthophosphate ribosyltransferase, EC 2.4.2.1
   Phosphate + Deoxyadenosine <-> Adenine + deoxyribose-1-phosphate  (cytosol)
   Genes: PPDE01000008_1_346

9. deoxyuridine:orthophosphate 2-deoxy-D-ribosyltransferase, EC 2.4.2.2, 2.4.2.4
   Phosphate + Deoxyuridine <-> Uracil + deoxyribose-1-phosphate  (cytosol)
   Genes: PPDE01000001_1_157 or PPDE01000008_1_346

10. 2-Deoxy-D-ribose 1-phosphate 1,5-phosphomutase, EC 5.4.2.7
   deoxyribose-1-phosphate <-> deoxyribose-5-phosphate  (cytosol)
   Genes: PPDE01000008_1_172

11. purine-nucleoside:phosphate ribosyltransferase, EC 2.4.2.1
   Phosphate + Nebularine <-> Ribose 1-phosphate + Purine  (cytosol)
   Genes: PPDE01000008_1_346

12. D-Ribose 1,5-phosphomutase, EC 5.4.2.2
   Ribose 1-phosphate <-> alpha-D-Ribose 5-phosphate  (cytosol)
   Genes: PPDE01000003_1_149 or PPDE01000008_1_172

13. N-Ribosylnicotinamide:orthophosphate ribosyltransferase, EC 2.4.2.1
   Phosphate + N-Ribosylnicotinamide -> H+ + Ribose 1-phosphate + Nicotinamide  (cytosol)
   Genes: PPDE01000008_1_346

14. Nicotinate D-ribonucleoside:orthophosphate ribosyltransferase, EC 2.4.2.1
   Phosphate + Nicotinate D-ribonucleoside -> H+ + Ribose 1-phosphate + Niacin  (cytosol)
   Genes: PPDE01000008_1_346

15. Xanthosine:orthophosphate ribosyltransferase, EC 2.4.2.1
   Phosphate + Xanthosine -> Ribose 1-phosphate + XAN  (cytosol)
   Genes: PPDE01000008_1_346

16. Deoxyadenosine aminohydrolase, EC 3.5.4.4
   H2O + H+ + Deoxyadenosine -> NH3 + Deoxyinosine  (cytosol)